AGORA2 Enterococcus faecalis B3336: Cell wall biosynthesis
Organism: Enterococcus faecalis B3336
64 reactions and 29 genes.

1. CDP-glycerol polyglycerophosphate glycerophosphotransferase (CDPGLYCGPT)
   N-Acetyl-beta-D-mannosaminyl-1,4-N-acetyl-D- glucosaminyldiphosphoundecaprenol + 45 CDPglycerol <=> 45 CMP + 45 H+ + Prenol-45n teichoic acid  (cytosol)
   Genes: SQ3_RS17310 and SQ3_RS11460
   MetaNetX MNXR28650

2. D-alanine-polyphosphoribitol ligase (ALAPGPL)
   45 D-alanine + 45 ATP + Prenol-45n teichoic acid => 45 AMP + 45 H2O + 45 Diphosphate + Prenol-45n teichoic acid-alanine substituted  (cytosol)
   Genes: SQ3_RS18340 and SQ3_RS18325 and SQ3_RS18330 and SQ3_RS18335
   MetaNetX MNXR28649

3. Teichoic acid D-alanine substituted export (TECAAE)
   Peptidoglycan polymer (n-1 subunits) + Prenol-45n teichoic acid-alanine substituted <=> glycerol teichoic acid (n=45), linked, D-ala substituted + Undecaprenyl phosphate  (cytosol)
   Genes: (SQ3_RS17275 or SQ3_RS16085) and (SQ3_RS17270 or SQ3_RS16090)
   MetaNetX MNXR28654

4. UDP-N-acetylglucosamine:undecaprenylphosphate N-acetylglucosamine -1-phosphate transferase (ACGAMT), EC 2.7.8.33
   UDP-N-acetyl-alpha-D-glucosamine(2-) + Undecaprenyl phosphate => UMP + Undecaprenyl diphospho N-acetyl-glucosamine  (cytosol)
   Genes: SQ3_RS16150
   MetaNetX MNXR81467

5. Minor teichoic acid synthesis (n=30) (TECA4S)
   H2O + 30 UDP-N-acetyl-D-galactosamine(2-) + 30 UDPglucose <=> minor teichoic acid (acetylgalactosamine glucose phosphate, n=30) + 30 UDP + 30 UMP  (cytosol)
   MetaNetX MNXR84311

6. phospho-N-acetylmuramoyl-pentapeptide-transferase (gamma-glutamate) (PAPPT2), EC 2.7.8.13
   UDP-N-acetylmuramoyl-L-alanyl-gamma-D-glutamyl-L-lysyl-D-alanyl-D-alanine + Undecaprenyl phosphate => Undecaprenyl-diphospho-N-acetylmuramoyl-L-alanyl-gamma-D-glutamyl-L-lysyl-D-alanyl-D-alanine + UMP  (cytosol)
   Genes: SQ3_RS10505
   MetaNetX MNXR55822

7. UDP-N-acetylglucosamine-N-acetylmuramyl-(pentapeptide)pyrophosphoryl-undecaprenol N-acetylglucosamine transferase (UAGPT2), EC 2.4.1.227
   Undecaprenyl-diphospho-N-acetylmuramoyl-L-alanyl-gamma-D-glutamyl-L-lysyl-D-alanyl-D-alanine + UDP-N-acetyl-alpha-D-glucosamine(2-) => H+ + Undecaprenyl-diphospho-N-acetylmuramoyl-(N-acetylglucosamine)-L-alanyl-gamma-D-glutamyl-L-lysyl-D-alanyl-D-alanine + UDP  (cytosol)
   Genes: SQ3_RS10515
   MetaNetX MNXR55984

8. glutamine synthetase (uaaGgla) (GLNSP2), EC 6.3.1.2
   ATP + Ammonium + Undecaprenyl-diphospho-N-acetylmuramoyl-(N-acetylglucosamine)-L-alanyl-gamma-D-glutamyl-L-lysyl-D-alanyl-D-alanine => ADP + H+ + phosphate + Undecaprenyl-diphospho-N-acetylmuramoyl-(N-acetylglucosamine)-L-alanyl-D-isoglutaminyl-L-lysyl-D-alanyl-D-alanine  (cytosol)
   Genes: SQ3_RS15970
   MetaNetX MNXR83020

9. phospho-N-acetylmuramoyl-pentapeptide-transferase (meso-2,6-diaminopimelate) (PAPPT3), EC 2.7.8.13
   Undecaprenyl phosphate + UDP-N-acetylmuramoyl-L-alanyl-D-glutamyl-meso-2,6-diaminopimeloyl-D-alanyl-D-alanine => Undecaprenyl-diphospho-N-acetylmuramoyl-L-alanyl-D-glutamyl-meso-2,6-diaminopimeloyl-D-alanyl-D-alanine + UMP  (cytosol)
   Genes: SQ3_RS10505
   MetaNetX MNXR4101

10. UDP-N-acetylglucosamine-N-acetylmuramyl-(pentapeptide)pyrophosphoryl-undecaprenol N-acetylglucosamine transferase (UAGPT3), EC 2.4.1.227
   UDP-N-acetyl-alpha-D-glucosamine(2-) + Undecaprenyl-diphospho-N-acetylmuramoyl-L-alanyl-D-glutamyl-meso-2,6-diaminopimeloyl-D-alanyl-D-alanine => H+ + Undecaprenyl-diphospho-N-acetylmuramoyl-(N-acetylglucosamine)-L-ala-D-glu-meso-2,6-diaminopimeloyl-D-ala-D-ala + UDP  (cytosol)
   Genes: SQ3_RS10515
   MetaNetX MNXR55985

11. glutamine synthetase (uaagmda) (GLNSP3), EC 6.3.1.2
   ATP + Ammonium + Undecaprenyl-diphospho-N-acetylmuramoyl-(N-acetylglucosamine)-L-ala-D-glu-meso-2,6-diaminopimeloyl-D-ala-D-ala => ADP + H+ + phosphate + Undecaprenyl-diphospho-N-acetylmuramoyl-(N-acetylglucosamine)-L-alanyl-D-glutaminyl-meso-2,6-diaminopimeloyl-D-alanyl-D-alanine  (cytosol)
   Genes: SQ3_RS15970
   MetaNetX MNXR83021

12. Peptidoglycan subunit synthesis (PEPGLY)
   Peptidoglycan polymer (n-1 subunits) + H+ + Undecaprenyl-diphospho-N-acetylmuramoyl-(N-acetylglucosamine)-L-ala-D-glu-meso-2,6-diaminopimeloyl-D-ala-D-ala => Peptidoglycan polymer (n subunits) + CO2 + Undecaprenyl diphosphate  (cytosol)
   Genes: SQ3_RS09035 or SQ3_RS13945 or SQ3_RS11340
   MetaNetX MNXR67415

13. undecaprenyl-diphosphatase (UDCPDP), EC 3.6.1.27
   H2O + Undecaprenyl diphosphate => H+ + phosphate + Undecaprenyl phosphate  (cytosol)
   Genes: SQ3_RS17050
   MetaNetX MNXR55989

14. Teichoic acid glucose substituted export (TECAGE)
   Peptidoglycan polymer (n-1 subunits) + Prenol-45n teichoic acid-glucose substituted <=> glycerol teichoic acid (n=45), linked, glucose substituted + Undecaprenyl phosphate  (cytosol)
   Genes: (SQ3_RS16090 or SQ3_RS17270) and (SQ3_RS16085 or SQ3_RS17275)
   MetaNetX MNXR28653

15. Teichoic acid unsubstituted export (TECAUE)
   Peptidoglycan polymer (n-1 subunits) + Prenol-45n teichoic acid <=> glycerol teichoic acid (n=45), linked, unsubstituted + Undecaprenyl phosphate  (cytosol)
   Genes: (SQ3_RS17275 or SQ3_RS16085) and (SQ3_RS17270 or SQ3_RS16090)
   MetaNetX MNXR28652

16. Polyglycerol-phosphate alpha-glucosyltransferase (PGPGT)
   Prenol-45n teichoic acid + 45 UDPglucose <=> 45 H+ + Prenol-45n teichoic acid-glucose substituted + 45 UDP  (cytosol)
   MetaNetX MNXR80491

17. Ethanolamine ammonia-lyase (ETHAAL), EC 4.3.1.7
   Ethanolamine => Acetaldehyde + Ammonium  (cytosol)
   Genes: SQ3_RS13420 or SQ3_RS13415
   Rhea 15316; KEGG R00749; MetaNetX MNXR97968

18. glucosamine-1-phosphate N-acetyltransferase (G1PACT), EC 2.3.1.157
   Acetyl-CoA + D-Glucosamine 1-phosphate => N-Acetyl-D-glucosamine 1-phosphate + CoA + H+  (cytosol)
   Genes: 1157398.3.119_5_4.peg
   MetaNetX MNXR2417

19. glutamine synthetase (uaaAgld) (GLNSP1), EC 6.3.1.2
   ATP + Ammonium + Undecaprenyl-diphospho-N-acetylmuramoyl-(N-acetylglucosamine)-L-alanyl-D-glutamyl-L-lysyl-D-alanyl-D-alanine => ADP + H+ + phosphate + Undecaprenyl-diphospho-N-acetylmuramoyl-(N-acetylglucosamine)-L-alanyl-D-glutaminyl-L-lysyl-D-alanyl-D-alanine  (cytosol)
   Genes: SQ3_RS15970
   MetaNetX MNXR83019

20. Hexadecanoyl(palmitoyl)-glycerol-3-phosphate O-acyltransferase (HDG3PACT)
   Glycerol 3-phosphate + fa6coa,Iso-C16:0 CoA Isohexadecanoyl-CoA <=> 1-hexadecanoyl-sn-glycerol 3-phosphate + CoA  (cytosol)
   Genes: SQ3_RS06195 and SQ3_RS13475
   MetaNetX MNXR80496

21. isoheptadecanoyl-UDP-glucosyltransferase (monoglucosyl) (IHDUDPMG)
   1,2-Diisoheptadecanoyl-sn-glycerol + UDPglucose <=> H+ + Monoglucosyl-1,2 diisoheptadecanoylglycerol + UDP  (cytosol)
   MetaNetX MNXR80528

22. isoheptadecanoyl-UDP-glucosyltransferase (diglucosyl) (IHDUDPG)
   Monoglucosyl-1,2 diisoheptadecanoylglycerol + UDPglucose <=> Diglucosyl-1,2 diisoheptadecanoylglycerol + H+ + UDP  (cytosol)
   MetaNetX MNXR80519

23. isoheptadecanoyl-lipoteichoic acid synthesis (n=24), linked, unsubstituted (TECA1SI17), EC 2.7.8.12
   24 CDPglycerol + Diglucosyl-1,2 diisoheptadecanoylglycerol <=> 24 CMP + 24 H+ + Isoheptadecanoyllipoteichoic acid (n=24), linked, unsubstituted  (cytosol)
   Genes: SQ3_RS17310
   MetaNetX MNXR28749

24. Isoheptadecanoyl-lipoteichoic acid synthesis n=24 linked glucose substituted (TECA2SI17)
   Isoheptadecanoyllipoteichoic acid (n=24), linked, unsubstituted + 24 UDPglucose <=> 24 H+ + Isoheptadecanoyllipoteichoic acid (n=24), linked, glucose substituted + 24 UDP  (cytosol)
   MetaNetX MNXR80537

25. Isoheptadecanoyl-lipoteichoic acid synthesis n=24 unlinked D-alanine substituted (TECA3SI17)
   24 D-alanine + 24 ATP + Isoheptadecanoyllipoteichoic acid (n=24), linked, unsubstituted => 24 AMP + 24 H2O + Isoheptadecanoyllipoteichoic acid (n=24), linked, D-alanine substituted + 24 Diphosphate  (cytosol)
   Genes: SQ3_RS18325
   MetaNetX MNXR28776

26. isoheptadecanoyl-lipoteichoic acid synthesis (n=24), linked, N-acetylglucosamine substituted (TECA5SI17), EC 2.7.8.-
   Isoheptadecanoyllipoteichoic acid (n=24), linked, unsubstituted + 24 UDP-N-acetyl-alpha-D-glucosamine(2-) <=> 24 H+ + Isoheptadecanoyllipoteichoic acid (n=24), linked, N-acetyl-D-glucosamine + 24 UDP  (cytosol)
   Genes: SQ3_RS16150
   MetaNetX MNXR67457

27. phosphoglucosamine mutase (PGAMT), EC 5.4.2.10
   D-Glucosamine 1-phosphate <=> D-Glucosamine 6-phosphate  (cytosol)
   Genes: 1157398.3.2020_3.peg
   MetaNetX MNXR4183

28. Stearoyl-glycerol-3-phosphate O-acyltransferase (SGAT)
   Glycerol 3-phosphate + Stearoyl-CoA (n-C18:0CoA) => 1-octadecanoyl-sn-glycerol 3-phosphate + CoA  (cytosol)
   Genes: SQ3_RS13475 and SQ3_RS06195
   MetaNetX MNXR92341

29. Stearoyl-UDP-glucosyltransferase monoglucosyl (SUDPMGT)
   1,2-Diacyl-sn-glycerol (dioctadecanoyl, n-C18:0) + UDPglucose => H+ + Monoglucosyl-1,2 distearoylglycerol + UDP  (cytosol)
   MetaNetX MNXR94335

30. Stearoyl-UDP-glucosyltransferase diglucosyl (SUDPDGT)
   Monoglucosyl-1,2 distearoylglycerol + UDPglucose => Diglucosyl-1,2 distearoylglycerol + H+ + UDP  (cytosol)
   MetaNetX MNXR80518

31. stearoyl-lipoteichoic acid synthesis (n=24), linked, unsubstituted (TECA1S180), EC 2.7.8.12
   24 CDPglycerol + Diglucosyl-1,2 distearoylglycerol <=> 24 CMP + 24 H+ + Stearoyllipoteichoic acid (n=24), linked, unsubstituted  (cytosol)
   Genes: SQ3_RS17310
   MetaNetX MNXR28748

32. Stearoyl-lipoteichoic acsd synthesis n=24 linked glucose substituted (TECA2S180)
   Stearoyllipoteichoic acid (n=24), linked, unsubstituted + 24 UDPglucose <=> 24 H+ + Stearoyllipoteichoic acid (n=24), linked, glucose substituted + 24 UDP  (cytosol)
   MetaNetX MNXR80536

33. Stearoyl-lipoteichoic acid synthesis n=24 unlinked D-alanine substituted (TECA3S180)
   24 D-alanine + 24 ATP + Stearoyllipoteichoic acid (n=24), linked, unsubstituted => 24 AMP + 24 H2O + 24 Diphosphate + Stearoyllipoteichoic acid (n=24), linked, D-alanine substituted  (cytosol)
   Genes: SQ3_RS18325
   MetaNetX MNXR28775

34. stearoyl-lipoteichoic acid synthesis (n=24), linked, N-acetylglucosamine substituted (TECA5S180), EC 2.7.8.-
   Stearoyllipoteichoic acid (n=24), linked, unsubstituted + 24 UDP-N-acetyl-alpha-D-glucosamine(2-) <=> 24 H+ + Stearoyllipoteichoic acid (n=24), linked, N-acetyl-D-glucosamine + 24 UDP  (cytosol)
   Genes: SQ3_RS16150
   MetaNetX MNXR67456

35. Tetradecanoyl-CoA(myristoyl)-glycerol-3-phosphate O-acyltransferase (TDG3PACT)
   Glycerol 3-phosphate + Tetradecanoyl-CoA (n-C14:0CoA) <=> 1-tetradecanoyl-sn-glycerol 3-phosphate + CoA  (cytosol)
   Genes: SQ3_RS13475 and SQ3_RS06195
   MetaNetX MNXR28660

36. DTDP-4-Dehydrorhamnose 3, 5-Epimerase (TDPDRE), EC 5.1.3.13
   dTDP-4-dehydro-6-deoxy-alpha-D-glucose(2-) => dTDP-4-dehydro-6-deoxy-L-mannose(2-)  (cytosol)
   Genes: SQ3_RS16125
   MetaNetX MNXR74752

37. myristoyl-lipoteichoic acid synthesis (n=24), linked, unsubstituted (TECA1S140), EC 2.7.8.12
   24 CDPglycerol + Diglucosyl-1,2 dimyristoylglycerol <=> 24 CMP + 24 H+ + Myristoyllipoteichoic acid (n=24), linked, unsubstituted  (cytosol)
   Genes: SQ3_RS17310
   MetaNetX MNXR28747

38. Myristoyl-lipoteichoic acid synthesis n=24 unlinked D-alanine substituted (TECA3S140)
   24 D-alanine + 24 ATP + Myristoyllipoteichoic acid (n=24), linked, unsubstituted => 24 AMP + 24 H2O + Myristoyllipoteichoic acid (n=24), linked, D-alanine substituted + 24 Diphosphate  (cytosol)
   Genes: SQ3_RS18325
   MetaNetX MNXR94336

39. myristoyl-lipoteichoic acid synthesis (n=24), linked, N-acetylglucosamine substituted (TECA5S140), EC 2.7.8.-
   Myristoyllipoteichoic acid (n=24), linked, unsubstituted + 24 UDP-N-acetyl-alpha-D-glucosamine(2-) <=> 24 H+ + Myristoyllipoteichoic acid (n=24), linked, N-acetyl-D-glucosamine + 24 UDP  (cytosol)
   Genes: SQ3_RS16150
   MetaNetX MNXR67455

40. palmitoyl-lipoteichoic acid synthesis (n=24), linked, unsubstituted (TECA1S160), EC 2.7.8.12
   24 CDPglycerol + Diglucosyl-1,2 dipalmitoylglycerol <=> 24 CMP + 24 H+ + Palmitoyllipoteichoic acid (n=24), linked, unsubstituted  (cytosol)
   Genes: SQ3_RS17310
   MetaNetX MNXR28746

41. Palmitoyl-lipoteichoic acid synthesis n=24 unlinked D-alanine substituted (TECA3S160)
   24 D-alanine + 24 ATP + Palmitoyllipoteichoic acid (n=24), linked, unsubstituted => 24 AMP + 24 H2O + Palmitoyllipoteichoic acid (n=24), linked, D-alanine substituted + 24 Diphosphate  (cytosol)
   Genes: SQ3_RS18325
   MetaNetX MNXR28773

42. palmitoyl-lipoteichoic acid synthesis (n=24), linked, N-acetylglucosamine substituted (TECA5S160), EC 2.7.8.-
   Palmitoyllipoteichoic acid (n=24), linked, unsubstituted + 24 UDP-N-acetyl-alpha-D-glucosamine(2-) <=> 24 H+ + Palmitoyllipoteichoic acid (n=24), linked, N-acetyl-D-glucosamine + 24 UDP  (cytosol)
   Genes: SQ3_RS16150
   MetaNetX MNXR67454

43. anteisopentadecanoyl-lipoteichoic acid synthesis (n=24), linked, unsubstituted (TECA1SAI15), EC 2.7.8.12
   24 CDPglycerol + Diglucosyl-1,2 dianteisopentadecanoylglycerol <=> Anteisopentadecanoyllipoteichoic acid (n=24), linked, unsubstituted + 24 CMP + 24 H+  (cytosol)
   Genes: SQ3_RS17310
   MetaNetX MNXR28753

44. Anteisopentadecanoyl-lipoteichoic acid synthesis n=24 unlinked D-alanine substituted (TECA3SAI15)
   Anteisopentadecanoyllipoteichoic acid (n=24), linked, unsubstituted + 24 D-alanine + 24 ATP => Anteisopentadecanoyllipoteichoic acid (n=24), linked, D-alanine substituted + 24 AMP + 24 H2O + 24 Diphosphate  (cytosol)
   Genes: SQ3_RS18325
   MetaNetX MNXR80543

45. anteisopentadecanoyl-lipoteichoic acid synthesis (n=24), linked, N-acetylglucosamine substituted (TECA5SAI15), EC 2.7.8.-
   Anteisopentadecanoyllipoteichoic acid (n=24), linked, unsubstituted + 24 UDP-N-acetyl-alpha-D-glucosamine(2-) <=> Anteisopentadecanoyllipoteichoic acid (n=24), linked, N-acetyl-D-glucosamine + 24 H+ + 24 UDP  (cytosol)
   Genes: SQ3_RS16150
   MetaNetX MNXR67461

46. anteisoheptadecanoyl-lipoteichoic acid synthesis (n=24), linked, unsubstituted (TECA1SAI17), EC 2.7.8.12
   24 CDPglycerol + Diglucosyl-1,2 dianteisoheptadecanoylglycerol <=> Anteisoheptadecanoyllipoteichoic acid (n=24), linked, unsubstituted + 24 CMP + 24 H+  (cytosol)
   Genes: SQ3_RS17310
   MetaNetX MNXR28750

47. Anteisoheptadecanoyl-lipoteichoic acid synthesis n=24 linked glucose substituted (TECA2SAI17)
   Anteisoheptadecanoyllipoteichoic acid (n=24), linked, unsubstituted + 24 UDPglucose <=> Anteisoheptadecanoyllipoteichoic acid (n=24), linked, glucose substituted + 24 H+ + 24 UDP  (cytosol)
   MetaNetX MNXR80538

48. Anteisoheptadecanoyl-lipoteichoic acid synthesis n=24 unlinked D-alanine substituted (TECA3SAI17)
   Anteisoheptadecanoyllipoteichoic acid (n=24), linked, unsubstituted + 24 D-alanine + 24 ATP => Anteisoheptadecanoyllipoteichoic acid (n=24), linked, D-alanine substituted + 24 AMP + 24 H2O + 24 Diphosphate  (cytosol)
   Genes: SQ3_RS18325
   MetaNetX MNXR28777

49. anteisoheptadecanoyl-lipoteichoic acid synthesis (n=24), linked, N-acetylglucosamine substituted (TECA5SAI17), EC 2.7.8.-
   Anteisoheptadecanoyllipoteichoic acid (n=24), linked, unsubstituted + 24 UDP-N-acetyl-alpha-D-glucosamine(2-) <=> Anteisoheptadecanoyllipoteichoic acid (n=24), linked, N-acetyl-D-glucosamine + 24 H+ + 24 UDP  (cytosol)
   Genes: SQ3_RS16150
   MetaNetX MNXR67458

50. isotetradecanoyl-lipoteichoic acid synthesis (n=24), linked, unsubstituted (TECA1SI14), EC 2.7.8.12
   24 CDPglycerol + Diglucosyl-1,2 diisotetradecanoylglycerol <=> 24 CMP + 24 H+ + Isotetradecanoyllipoteichoic acid (n=24), linked, unsubstituted  (cytosol)
   Genes: SQ3_RS17310
   MetaNetX MNXR28751

51. Isotetradecanoyl-lipoteichoic acid synthesis n=24 unlinked D-alanine substituted (TECA3SI14)
   24 D-alanine + 24 ATP + Isotetradecanoyllipoteichoic acid (n=24), linked, unsubstituted => 24 AMP + 24 H2O + Isotetradecanoyllipoteichoic acid (n=24), linked, D-alanine substituted + 24 Diphosphate  (cytosol)
   Genes: SQ3_RS18325
   MetaNetX MNXR28778

52. isotetradecanoyl-lipoteichoic acid synthesis (n=24), linked, N-acetylglucosamine substituted (TECA5SI14), EC 2.7.8.-
   Isotetradecanoyllipoteichoic acid (n=24), linked, unsubstituted + 24 UDP-N-acetyl-alpha-D-glucosamine(2-) <=> 24 H+ + Isotetradecanoyllipoteichoic acid (n=24), linked, N-acetyl-D-glucosamine + 24 UDP  (cytosol)
   Genes: SQ3_RS16150
   MetaNetX MNXR67459

53. isopentadecanoyl-lipoteichoic acid synthesis (n=24), linked, unsubstituted (TECA1SI15), EC 2.7.8.12
   24 CDPglycerol + Diglucosyl-1,2 diisopentadecanoylglycerol <=> 24 CMP + 24 H+ + Isopentadecanoyllipoteichoic acid (n=24), linked, unsubstituted  (cytosol)
   Genes: SQ3_RS17310
   MetaNetX MNXR28752

54. Isopentadecanoyl-lipoteichoic acid synthesis n=24 unlinked D-alanine substituted (TECA3SI15)
   24 D-alanine + 24 ATP + Isopentadecanoyllipoteichoic acid (n=24), linked, unsubstituted => 24 AMP + 24 H2O + Isopentadecanoyllipoteichoic acid (n=24), linked, D-alanine substituted + 24 Diphosphate  (cytosol)
   Genes: SQ3_RS18325
   MetaNetX MNXR28779

55. isopentadecanoyl-lipoteichoic acid synthesis (n=24), linked, N-acetylglucosamine substituted (TECA5SI15), EC 2.7.8.-
   Isopentadecanoyllipoteichoic acid (n=24), linked, unsubstituted + 24 UDP-N-acetyl-alpha-D-glucosamine(2-) <=> 24 H+ + Isopentadecanoyllipoteichoic acid (n=24), linked, N-acetyl-D-glucosamine + 24 UDP  (cytosol)
   Genes: SQ3_RS16150
   MetaNetX MNXR67460

56. isohexadecanoyl-lipoteichoic acid synthesis (n=24), linked, unsubstituted (TECA1SI16), EC 2.7.8.12
   24 CDPglycerol + Diglucosyl-1,2 diisohexadecanoylglycerol <=> 24 CMP + 24 H+ + Isohexadecanoyllipoteichoic acid (n=24), linked, unsubstituted  (cytosol)
   Genes: SQ3_RS17310
   MetaNetX MNXR28754

57. Isohexadecanoyl-lipoteichoic acid synthesis n=24 unlinked D-alanine substituted (TECA3SI16)
   24 D-alanine + 24 ATP + Isohexadecanoyllipoteichoic acid (n=24), linked, unsubstituted => 24 AMP + 24 H2O + Isohexadecanoyllipoteichoic acid (n=24), linked, D-alanine substituted + 24 Diphosphate  (cytosol)
   Genes: SQ3_RS18325
   MetaNetX MNXR28781

58. isohexadecanoyl-lipoteichoic acid synthesis (n=24), linked, N-acetylglucosamine substituted (TECA5SI16), EC 2.7.8.-
   Isohexadecanoyllipoteichoic acid (n=24), linked, unsubstituted + 24 UDP-N-acetyl-alpha-D-glucosamine(2-) <=> 24 H+ + Isohexadecanoyllipoteichoic acid (n=24), linked, N-acetyl-D-glucosamine + 24 UDP  (cytosol)
   Genes: SQ3_RS16150
   MetaNetX MNXR67462

59. UDP-N-acetylenolpyruvoylglucosamine reductase (UAPGR), EC 1.1.1.158
   H+ + NADPH + UDP-N-acetyl-3-O-(1-carboxyvinyl)-D-glucosamine => NADP+ + UDP-N-acetylmuramate  (cytosol)
   Genes: SQ3_RS18265
   MetaNetX MNXR55988

60. UDP-N-acetylmuramoyl-L-alanine synthetase (UAMAS), EC 6.3.2.8
   L-alanine + ATP + UDP-N-acetylmuramate => ADP + H+ + phosphate + UDP-N-acetylmuramoyl-L-alanine  (cytosol)
   Genes: SQ3_RS14735
   MetaNetX MNXR55986

61. UDP-N-acetylmuramoyl-L-alanyl-D-glutamate synthetase (UAMAGS), EC 6.3.2.9
   ATP + D-Glutamate + UDP-N-acetylmuramoyl-L-alanine => ADP + H+ + phosphate + UDP-N-acetylmuramoyl-L-alanyl-D-glutamate  (cytosol)
   Genes: SQ3_RS10510
   MetaNetX MNXR5205

62. UDP-N-acetylmuramoyl-L-alanyl-D-glutamyl-meso-2,6-diaminopimelate synthetase (UAAGDS), EC 6.3.2.13
   meso-2,6-Diaminoheptanedioate + ATP + UDP-N-acetylmuramoyl-L-alanyl-D-glutamate => ADP + H+ + phosphate + UDP-N-acetylmuramoyl-L-alanyl-D-gamma-glutamyl-meso-2,6-diaminopimelate  (cytosol)
   MetaNetX MNXR5186

63. UDP-N-acetylmuramoyl-L-alanyl-D-glutamyl-meso-2,6-diaminopimeloyl-D-alanyl-D-alanine synthetase (UGMDDS), EC 6.3.2.15
   D-Alanyl-D-alanine + ATP + UDP-N-acetylmuramoyl-L-alanyl-D-gamma-glutamyl-meso-2,6-diaminopimelate => ADP + H+ + phosphate + UDP-N-acetylmuramoyl-L-alanyl-D-glutamyl-meso-2,6-diaminopimeloyl-D-alanyl-D-alanine  (cytosol)
   MetaNetX MNXR5251

64. Undecaprenyl diphosphate synthase (UDCPDPS), EC 2.5.1.31
   Farnesyl diphosphate + 8 Isopentenyl diphosphate => 8 Diphosphate + Undecaprenyl diphosphate  (cytosol)
   Genes: SQ3_RS17325
   MetaNetX MNXR55990

Genes: SQ3_RS16150, SQ3_RS18340, SQ3_RS18325, SQ3_RS18330, SQ3_RS18335, SQ3_RS17310, SQ3_RS11460, SQ3_RS13420, SQ3_RS13415, 1157398.3.119_5_4.peg, SQ3_RS15970, SQ3_RS06195, SQ3_RS13475, SQ3_RS10505, SQ3_RS09035, SQ3_RS13945, SQ3_RS11340, 1157398.3.2020_3.peg, SQ3_RS16125, SQ3_RS17275, SQ3_RS16085, SQ3_RS17270, SQ3_RS16090, SQ3_RS10515, SQ3_RS10510, SQ3_RS14735, SQ3_RS18265, SQ3_RS17050, SQ3_RS17325